D-Glutamine and D-glutamate metabolism in Lachnospiraceae bacterium JC7
Subsystem of 1165092.0 (lanl/friendlyNets), a genome-scale metabolic model of Lachnospiraceae bacterium JC7. It holds 3 reactions and 3 genes.
The model file names no subsystems; reactions are grouped by the subsystem or pathway that their identifiers have in BiGG, VMH, KEGG or MetaCyc, so a group may be only a fragment of its pathway.

reaction | equation | compartment | EC | gene rule | PMID
UDP-N-acetylmuramate:L-alanine ligase (ADP-forming) | UDP-MurNAc + ATP + L-Alanine → UDP-N-acetylmuramoyl-L-alanine + ADP + Phosphate + H+ | cytosol | 6.3.2.8 | ETP71329.1 | -
UDP-N-acetylmuramoyl-L-alanine:D-glutamate ligase(ADP-forming) | D-Glutamate + ATP + UDP-N-acetylmuramoyl-L-alanine → ADP + Phosphate + H+ + UDP-N-acetylmuramoyl-L-alanyl-D-glutamate | cytosol | 6.3.2.9 | ETP72467.1 | -
glutamate racemase | L-Glutamate ⇌ D-Glutamate | cytosol | 5.1.1.3 | ETP71927.1 | -